test (samseaver/omic_amn_mm): Alanine, aspartate and glutamate metabolism
Organism: Arabidopsis thaliana
13 reactions and 14 genes.
The model file names no subsystems; reactions are grouped by the subsystem or pathway that their identifiers have in BiGG, VMH, KEGG or MetaCyc, so a group may be only a fragment of its pathway.

1. L-glutamate:NAD+ oxidoreductase (transaminating) (rxn00069_d0_f), EC 1.4.1.14
   NAD + 2 L-Glutamate -> NADH + 2-Oxoglutarate + L-Glutamine + H+  (stroma)
   Genes: GLT1 [AT5G53460]

2. L-Alanine:2-oxoglutarate aminotransferase (rxn00191_d0_f), EC 2.6.1.2
   2-Oxoglutarate + L-Alanine -> Pyruvate + L-Glutamate  (stroma)
   Genes: AlaAT1 [AT1G17290] or AOAT2 [AT1G70580] or GGT1 [AT1G23310]

3. L-Alanine:2-oxoglutarate aminotransferase (rxn00191_d0_r), EC 2.6.1.2
   Pyruvate + L-Glutamate -> 2-Oxoglutarate + L-Alanine  (stroma)

4. L-Aspartate:2-oxoglutarate aminotransferase (rxn00260_d0_f), EC 2.6.1.1
   2-Oxoglutarate + L-Aspartate -> L-Glutamate + Oxaloacetate  (stroma)
   Genes: ASP3 [AT5G11520] or AAT [AT2G22250] or ASP5 [AT4G31990]

5. L-Glutamate:ammonia ligase (ADP-forming) (rxn00187_d0), EC 6.3.1.2
   ATP + NH3 + L-Glutamate -> ADP + Phosphate + L-Glutamine + H+  (stroma)
   Genes: GS2 [AT5G35630]

6. L-aspartate:L-glutamine amido-ligase (AMP-forming) (rxn00416_d0), EC 6.3.5.4
   H2O + ATP + L-Aspartate + L-Glutamine -> PPi + AMP + L-Glutamate + 2 H+ + L-Asparagine  (stroma)
   Genes: ASN3 [AT5G10240] or ASN2 [AT5G65010] or ASN1 [AT3G47340]

7. L-Aspartate:2-oxoglutarate aminotransferase (rxn00260_d0_r), EC 2.6.1.1
   L-Glutamate + Oxaloacetate -> 2-Oxoglutarate + L-Aspartate  (stroma)

8. L-glutamate:NAD+ oxidoreductase (transaminating) (rxn00069_d0_r), EC 1.4.1.14
   NADH + 2-Oxoglutarate + L-Glutamine + H+ -> NAD + 2 L-Glutamate  (stroma)

9. L-Citrulline:L-aspartate ligase (AMP-forming) (rxn01434_d0), EC 6.3.4.5
   ATP + L-Aspartate + Citrulline -> PPi + AMP + 2 H+ + L-Argininosuccinate  (stroma)
   Genes: AT4G24830

10. N-(L-Argininosuccinate) arginie-lyase (rxn00802_d0_f), EC 4.3.2.1
   L-Argininosuccinate -> L-Arginine + Fumarate  (stroma)
   Genes: AT5G10920

11. N-(L-Argininosuccinate) arginie-lyase (rxn00802_d0_r), EC 4.3.2.1
   L-Arginine + Fumarate -> L-Argininosuccinate  (stroma)

12. L-Alanine:glyoxylate aminotransferase (rxn00272_d0_f), EC 2.6.1.44
   L-Alanine + Glyoxalate -> Pyruvate + Glycine  (stroma)
   Genes: AGT [AT2G13360] or AOAT2 [AT1G70580] or GGT1 [AT1G23310]

13. L-Alanine:glyoxylate aminotransferase (rxn00272_d0_r), EC 2.6.1.44
   Pyruvate + Glycine -> L-Alanine + Glyoxalate  (stroma)